One subsystem of Path2Models BMID000000140728, a genome-scale metabolic model of Shewanella sp. (strain W3-18-1): 19 reactions and 29 genes.
The model assigns no subsystems; reactions are grouped by the KEGG pathway of their KEGG reaction, so a group may be only a fragment of its pathway. Arrows are two-way because the pipeline did not curate directions.

reaction | equation | compartment | EC | gene rule | PMID
4-imidazolone-5-propanoate amidohydrolase | H(+) + H2O + 4-Imidazolone-5-propanoate <-> H(+) + N-formimidoyl-L-glutamate(1-) | intracellular | 3.5.2.7 | Sputw3181_4000 or MetaCyc_GCOY_4119_MONOMER | -
N-Formimino-L-glutamate iminohydrolase | H2O + N-formimidoyl-L-glutamate(1-) <-> N-formyl-L-glutamate(2-) + NH4(+) | intracellular | 3.5.3.13 | - | -
N-Formyl-L-glutamate amidohydrolase | formate + L-glutamate <-> N-formyl-L-glutamate(2-) + H2O | intracellular | 3.5.1.68 | - | -
L-histidine ammonia-lyase (urocanate-forming) | NH4(+) + trans-urocanate <-> L-histidine zwitterion | intracellular | 4.3.1.3 | Sputw3181_0294 or Sputw3181_1577 or Sputw3181_3997 or MetaCyc_GCOY_305_MONOMER or MetaCyc_GCOY_4116_MONOMER | -
L-histidinal:NAD+ oxidoreductase | H2O + L-histidinal + NAD(+) <-> 2 H(+) + NADH(2-) + L-histidine zwitterion | intracellular | 1.1.1.23 | Sputw3181_1830 or MetaCyc_GCOY_1893_MONOMER | -
Imidazole acetaldehyde:NAD+ oxidoreductase | 2 H(+) + NADH(2-) + imidazole-4-acetate <-> imidazole-4-acetaldehyde + H2O + NAD(+) | intracellular | 1.2.1.3 | Sputw3181_0214 or MetaCyc_GCOY_225_MONOMER or MetaCyc_GCOY_3178_MONOMER | -
L-Histidinol:NAD+ oxidoreductase | H(+) + NADH(2-) + L-histidinal <-> L-histidinol(1+) + NAD(+) | intracellular | 1.1.1.23 | Sputw3181_1830 or MetaCyc_GCOY_1893_MONOMER | -
L-Histidinol-phosphate phosphohydrolase | L-histidinol(1+) + phosphate <-> L-histidinol phosphate(1-) + H2O | intracellular | 3.1.3.15 | Sputw3181_1828 or MetaCyc_GCOY_1891_MONOMER | -
5-Amino-2-oxopentanoate:2-oxoglutarate aminotransferase | 3-(imidazol-4-yl)-2-oxopropyl phosphate(2-) + L-glutamate <-> L-histidinol phosphate(1-) + 2-oxoglutarate | intracellular | 2.6.1.9 | Sputw3181_1829 or MetaCyc_GCOY_1892_MONOMER | -
R00270 | H(+) + H2O + 4-oxoglutaramate <-> H(+) + NH4(+) + 2-oxoglutarate | intracellular | - | - | -
N-Formimino-L-glutamate formiminohydrolase | H2O + N-formimidoyl-L-glutamate(1-) <-> formamide + L-glutamate | intracellular | 3.5.3.8 | MetaCyc_GCOY_3767_MONOMER | -
R04558 | H(+) + D-erythro-1-(imidazol-4-yl)glycerol 3-phosphate(2-) + 5-amino-1-(5-phospho-D-ribosyl)imidazole-4-carboxamide(2-) + L-glutamate <-> 5-[(5-phospho-1-deoxy-D-ribulos-1-ylimino)methylamino]-1-(5-phospho-D-ribosyl)imidazole-4-carboxamide + L-glutamine zwitterion | intracellular | 2.4.2.-, 4.1.3.- | Sputw3181_1825 or Sputw3181_1827 or MetaCyc_GCOY_1888_MONOMER or MetaCyc_GCOY_1890_MONOMER | -
N-(5'-Phospho-D-ribosylformimino)-5-amino-1- (5''-phospho-D-ribosyl)-4-imidazolecarboxamide ketol-isomerase | 1-(5-phospho-D-ribosyl)-5-[(5-phospho-D-ribosylamino)methylideneamino]imidazole-4-carboxamide(4-) <-> 5-[(5-phospho-1-deoxy-D-ribulos-1-ylimino)methylamino]-1-(5-phospho-D-ribosyl)imidazole-4-carboxamide | intracellular | 5.3.1.16 | Sputw3181_1826 or MetaCyc_GCOY_1889_MONOMER | -
4,5-Dihydro-4-oxo-5-imidazolepropanoate hydro-lyase | H(+) + 4-Imidazolone-5-propanoate <-> H(+) + H2O + trans-urocanate | intracellular | 4.2.1.49 | Sputw3181_3998 or MetaCyc_GCOY_4117_MONOMER | -
1-(5-phospho-D-ribosyl)-ATP:diphosphate phospho-alpha-D-ribosyl-transferase | ATP + 5-phosphoribosyl diphosphate <-> diphosphate(3-) + 1-(5-phospho-D-ribosyl)-ATP | intracellular | 2.4.2.17 | Sputw3181_1831 or MetaCyc_GCOY_1894_MONOMER | -
Phosphoribosyl-ATP pyrophosphohydrolase | H(+) + diphosphate(3-) + 1-(5-phosphoribosyl)-5'-AMP <-> 1-(5-phospho-D-ribosyl)-ATP + H2O | intracellular | 3.6.1.31 | Sputw3181_1824 or MetaCyc_GCOY_1887_MONOMER | -
D-erythro-1-(Imidazol-4-yl)glycerol 3-phosphate hydro-lyase | 3-(imidazol-4-yl)-2-oxopropyl phosphate(2-) + H2O <-> D-erythro-1-(imidazol-4-yl)glycerol 3-phosphate(2-) | intracellular | 4.2.1.19 | Sputw3181_1828 or MetaCyc_GCOY_1891_MONOMER | -
1-(5-phospho-D-ribosyl)-AMP 1,6-hydrolase | 1-(5-phospho-D-ribosyl)-5-[(5-phospho-D-ribosylamino)methylideneamino]imidazole-4-carboxamide(4-) <-> 1-(5-phosphoribosyl)-5'-AMP + H2O | intracellular | 3.5.4.19 | Sputw3181_1824 or MetaCyc_GCOY_1887_MONOMER | -
R04282 | H(+) + H2O + 4-Imidazolone-5-propanoate <-> H(+) + formyl-isoglutamine | intracellular | - | - | -

Subsystem: Histidine metabolism